Cardiolipin Biosynthesis CL(20:4(5Z,8Z,11Z,14Z)/20:3(11Z,14Z,17Z)/22:5(4Z,7Z,10Z,13Z,16Z)/22:6(4Z,7Z,10Z,13Z,16Z,19Z)) (SMP0248924)

Organism: Homo sapiens
Category: Metabolite Pathway / Metabolic

Summary
Cardiolipin (CL) is an important component of the inner mitochondrial membrane where it constitutes about 20% of the total lipid composition. It is essential for the optimal function of numerous enzymes that are involved in mitochondrial energy metabolism (Wikipedia). Cardiolipin biosynthesis occurs mainly in the mitochondria, but there also exists an alternative synthesis route for CDP-diacylglycerol that takes place in the endoplasmic reticulum. This second route may supplement this pathway. All membrane-localized enzymes are coloured dark green in the image. First, dihydroxyacetone phosphate (or glycerone phosphate) from glycolysis is used by the cytosolic enzyme glycerol-3-phosphate dehydrogenase [NAD(+)] to synthesize sn-glycerol 3-phosphate. Second, the mitochondrial outer membrane enzyme glycerol-3-phosphate acyltransferase esterifies an acyl-group to the sn-1 position of sn-glycerol 3-phosphate to form 1-acyl-sn-glycerol 3-phosphate (lysophosphatidic acid or LPA). Third, the enzyme 1-acyl-sn-glycerol-3-phosphate acyltransferase converts LPA into phosphatidic acid (PA or 1,2-diacyl-sn-glycerol 3-phosphate) by esterifying an acyl-group to the sn-2 position of the glycerol backbone. PA is then transferred to the inner mitochondrial membrane to continue cardiolipin synthesis. Fourth, magnesium-dependent phosphatidate cytidylyltransferase catalyzes the conversion of PA into CDP-diacylglycerol. Fifth, CDP-diacylglycerol--glycerol-3-phosphate 3-phosphatidyltransferase synthesizes phosphatidylglycerophosphate (PGP). Sixth, phosphatidylglycerophosphatase and protein-tyrosine phosphatase dephosphorylates PGP to form phosphatidylglycerol (PG). Last, cardiolipin synthase catalyzes the synthesis of cardiolipin by transferring a phosphatidyl group from a second CDP-diacylglycerol to PG. It requires a divalent metal cation cofactor.

Proteins
Glycerol-3-phosphate dehydrogenase [NAD(+)], cytoplasmic (GPD1, P21695); 1-Acyl-sn-glycerol-3-phosphate acyltransferase epsilon (AGPAT5, Q9NUQ2); Phosphatidate cytidylyltransferase 2 (CDS2, O95674); CDP-diacylglycerol--glycerol-3-phosphate 3-phosphatidyltransferase, mitochondrial (PGS1, Q32NB8); Phosphatidylglycerophosphatase and protein-tyrosine phosphatase 1 (PTPMT1, Q8WUK0); Cardiolipin synthase (CRLS1, Q9UJA2); Glycerol-3-phosphate acyltransferase

Genes in the diagram
GPAM

Metabolites
Arachidonyl-CoA; CDP-DG(22:5(4Z,7Z,10Z,13Z,16Z)/22:6(4Z,7Z,10Z,13Z,16Z,19Z)); Coenzyme A; Cytidine monophosphate; Cytidine triphosphate; Dihydroxyacetone phosphate; Eicosatrienoyl-CoA; Glycerol 3-phosphate; Hydrogen Ion; LysoPA(20:4(5Z,8Z,11Z,14Z)/0:0); NAD; NADH; PG(16:0/16:0); Phosphate; Pyrophosphate; Water

Reactions among these elements
1. Dihydroxyacetone phosphate + NADH => Glycerol 3-phosphate + NAD; catalysed by Glycerol-3-phosphate dehydrogenase [NAD(+)], cytoplasmic (GPD1)
2. Arachidonyl-CoA + Glycerol 3-phosphate => Coenzyme A + LysoPA(20:4(5Z,8Z,11Z,14Z)/0:0); catalysed by Glycerol-3-phosphate acyltransferase (GPAM)

References
PMID 16678169, PMID 21173190, PMID 22409430, PMID 18238778, PMID 24549054, PMID 7772607, PMID 14702039, PMID 17974005